One subsystem of AGORA2 Streptococcus mutans KK23, a genome-scale metabolic model of Streptococcus mutans KK23, version 2.01: 125 reactions and 8 genes.

- 10-methyl-undecanoyl-ACP + H+ + Malonyl-[acyl-carrier protein] -> 12-methyl-3-oxo-tridecanoyl-ACP + acyl carrier protein + CO2 in the cytosol. 10-methyl-undecanoyl-ACPmalonyl-[acyl-carrier-protein] C-acyltransferase (decarboxylating) (EC 2.3.1.41), encoded by D818_RS07555 and D818_RS07530.
- 12-methyl-3-oxo-tridecanoyl-ACP + H+ + NADPH <-> 12-methyl-3-hydroxy-tridecanoyl-ACP + NADP+ in the cytosol. 12-methyl-3-oxo-tridecanoyl-ACPNADP+ oxidoreductase (EC 1.1.1.100), encoded by D818_RS07535.
- 12-methyl-tridecanoyl-ACP + H+ + Malonyl-[acyl-carrier protein] -> 14-methyl-3-oxo-pentadecanoyl-ACP + acyl carrier protein + CO2 in the cytosol. 12-methyl-tridecanoyl-ACPmalonyl-[acyl-carrier-protein] C-acyltransferase (decarboxylating) (EC 2.3.1.41), encoded by D818_RS07530 and D818_RS07555.
- 14-methyl-3-oxo-pentadecanoyl-ACP + H+ + NADPH <-> 14-methyl-3-hydroxy-pentadecanoyl-ACP + NADP+ in the cytosol. 14-methyl-3-oxo-pentadecanoyl-ACPNADP+ oxidoreductase (EC 1.1.1.100), encoded by D818_RS07535.
- 2-methylpropionyl-ACP,isobutyryl-ACP + H+ + Malonyl-[acyl-carrier protein] -> 4-methyl-3-oxo-pentanoyl-ACP + acyl carrier protein + CO2 in the cytosol. 2-methylpropionyl-ACPmalonyl-[acyl-carrier-protein] C-acyltransferase (decarboxylating) (EC 2.3.1.41), encoded by D818_RS07555 and D818_RS07530.
- 4-methyl-3-oxo-pentanoyl-ACP + H+ + NADPH <-> 4-methyl-3-hydroxy-pentanoyl-ACP + NADP+ in the cytosol. 4-methyl-3-oxo-pentanoyl-ACPNADP+ oxidoreductase (EC 1.1.1.100), encoded by D818_RS07535.
- 3-methylbutanoyl-ACP,isovaleryl-ACP + H+ + Malonyl-[acyl-carrier protein] -> 5-methyl-3-oxo-hexanoyl-ACP + acyl carrier protein + CO2 in the cytosol. 3-methylbutanoyl-ACPmalonyl-[acyl-carrier-protein] C-acyltransferase (decarboxylating) (EC 2.3.1.41), encoded by D818_RS07530 and D818_RS07555.
- 5-methyl-3-oxo-hexanoyl-ACP + H+ + NADPH <-> 5-methyl-3-hydroxy-hexanoyl-ACP + NADP+ in the cytosol. 5-methyl-3-oxo-hexanoyl-ACPNADP+ oxidoreductase (EC 1.1.1.100), encoded by D818_RS07535.
- 5-methyl-3-hydroxy-hexanoyl-ACP -> 5-methyl-trans-hex-2-enoyl-ACP + H2O in the cytosol. 5-methyl-3-hydroxy-hexanoyl-ACP hydro-lyase (EC 4.2.1.59), no gene assigned.
- 5-methyl-trans-hex-2-enoyl-ACP + H+ + NADH -> 5-methyl-hexanoyl-ACP + NAD+ in the cytosol. 5-methyl-trans-hex-2-enoyl-ACPNAD+ oxidoreductase (A-specific) (EC 1.3.1.9), no gene assigned.
- 5-methyl-hexanoyl-ACP + H+ + Malonyl-[acyl-carrier protein] -> 7-methyl-3-oxo-octanoyl-ACP + acyl carrier protein + CO2 in the cytosol. 5-methyl-hexanoyl-ACPmalonyl-[acyl-carrier-protein] C-acyltransferase (decarboxylating) (EC 2.3.1.41), encoded by D818_RS07530 and D818_RS07555.
- 7-methyl-3-oxo-octanoyl-ACP + H+ + NADPH <-> 7-methyl-3-hydroxy-octanoyl-ACP + NADP+ in the cytosol. 7-methyl-3-oxo-octanoyl-ACPNADP+ oxidoreductase (EC 1.1.1.100), encoded by D818_RS07535.
- 7-methyl-3-hydroxy-octanoyl-ACP -> 7-methyl-trans-oct-2-enoyl-ACP + H2O in the cytosol. 7-methyl-3-hydroxy-octanoyl-ACP hydro-lyase (EC 4.2.1.59), no gene assigned.
- 7-methyl-trans-oct-2-enoyl-ACP + H+ + NADH -> 7-methyl-octanoyl-ACP + NAD+ in the cytosol. 7-methyl-trans-oct-2-enoyl-ACPNAD+ oxidoreductase (A-specific) (EC 1.3.1.9), no gene assigned.
- 7-methyl-octanoyl-ACP + H+ + Malonyl-[acyl-carrier protein] -> 9-methyl-3-oxo-decanoyl-ACP + acyl carrier protein + CO2 in the cytosol. 7-methyl-octanoyl-ACPmalonyl-[acyl-carrier-protein] C-acyltransferase (decarboxylating) (EC 2.3.1.41), encoded by D818_RS07555 and D818_RS07530.
- 9-methyl-3-oxo-decanoyl-ACP + H+ + NADPH <-> 9-methyl-3-hydroxy-decanoyl-ACP + NADP+ in the cytosol. 9-methyl-3-oxo-decanoyl-ACPNADP+ oxidoreductase (EC 1.1.1.100), encoded by D818_RS07535.
- 9-methyl-3-hydroxy-decanoyl-ACP -> 9-methyl-trans-dec-2-enoyl-ACP + H2O in the cytosol. 9-methyl-3-hydroxy-decanoyl-ACP hydro-lyase (EC 4.2.1.59), no gene assigned.
- 9-methyl-trans-dec-2-enoyl-ACP + H+ + NADH -> 9-methyl-decanoyl-ACP + NAD+ in the cytosol. 9-methyl-trans-dec-2-enoyl-ACPNAD+ oxidoreductase (A-specific) (EC 1.3.1.9), no gene assigned.
- 9-methyl-decanoyl-ACP + H+ + Malonyl-[acyl-carrier protein] -> 11-methyl-3-oxo-dodecanoyl-ACP + acyl carrier protein + CO2 in the cytosol. 9-methyl-decanoyl-ACPmalonyl-[acyl-carrier-protein] C-acyltransferase (decarboxylating) (EC 2.3.1.41), encoded by D818_RS07555 and D818_RS07530.
- 11-methyl-3-oxo-dodecanoyl-ACP + H+ + NADPH <-> 11-methyl-3-hydroxy-dodecanoyl-ACP + NADP+ in the cytosol. 11-methyl-3-oxo-dodecanoyl-ACPNADP+ oxidoreductase (EC 1.1.1.100), encoded by D818_RS07535.
- 11-methyl-3-hydroxy-dodecanoyl-ACP -> 11-methyl-trans-dodec-2-enoyl-ACP + H2O in the cytosol. 11-methyl-3-hydroxy-dodecanoyl-ACP hydro-lyase (EC 4.2.1.59), no gene assigned.
- 11-methyl-trans-dodec-2-enoyl-ACP + H+ + NADH -> 11-methyl-dodecanoyl-ACP + NAD+ in the cytosol. 11-methyl-trans-dodec-2-enoyl-ACPNAD+ oxidoreductase (A-specific) (EC 1.3.1.9), no gene assigned.
- 11-methyl-dodecanoyl-ACP + H+ + Malonyl-[acyl-carrier protein] -> 13-methyl-3-oxo-tetra-decanoyl-ACP + acyl carrier protein + CO2 in the cytosol. 11-methyl-dodecanoyl-ACPmalonyl-[acyl-carrier-protein] C-acyltransferase (decarboxylating) (EC 2.3.1.41), encoded by D818_RS07530 and D818_RS07555.
- 13-methyl-3-oxo-tetra-decanoyl-ACP + H+ + NADPH <-> 13-methyl-3-hydroxy-tetra-decanoyl-ACP + NADP+ in the cytosol. 13-methyl-3-oxo-tetra-decanoyl-ACPNADP+ oxidoreductase (EC 1.1.1.100), encoded by D818_RS07535.
- 13-methyl-3-hydroxy-tetra-decanoyl-ACP -> 13-methyl-trans-tetra-dec-2-enoyl-ACP + H2O in the cytosol. 13-methyl-3-hydroxy-tetra-decanoyl-ACP hydro-lyase (EC 4.2.1.59), no gene assigned.
- 13-methyl-trans-tetra-dec-2-enoyl-ACP + H+ + NADH -> 13-methyl-tetra-decanoyl-ACP + NAD+ in the cytosol. 13-methyl-trans-tetra-dec-2-enoyl-ACPNAD+ oxidoreductase (A-specific) (EC 1.3.1.9), no gene assigned.
- 13-methyl-tetra-decanoyl-ACP + H+ + Malonyl-[acyl-carrier protein] -> 15-methyl-3-oxo-hexa-decanoyl-ACP + acyl carrier protein + CO2 in the cytosol. 13-methyl-tetra-decanoyl-ACPmalonyl-[acyl-carrier-protein] C-acyltransferase (decarboxylating) (EC 2.3.1.41), encoded by D818_RS07530 and D818_RS07555.
- 15-methyl-3-oxo-hexa-decanoyl-ACP + H+ + NADPH <-> 15-methyl-3-hydroxy-hexa-decanoyl-ACP + NADP+ in the cytosol. 15-methyl-3-oxo-hexa-decanoyl-ACPNADP+ oxidoreductase (EC 1.1.1.100), encoded by D818_RS07535.
- 15-methyl-3-hydroxy-hexa-decanoyl-ACP -> 15-methyl-trans-hexa-dec-2-enoyl-ACP + H2O in the cytosol. 15-methyl-3-hydroxy-hexa-decanoyl-ACP hydro-lyase (EC 4.2.1.59), no gene assigned.
- 15-methyl-trans-hexa-dec-2-enoyl-ACP + H+ + NADH -> 15-methyl-hexa-decanoyl-ACP + NAD+ in the cytosol. 15-methyl-trans-hexa-dec-2-enoyl-ACPNAD+ oxidoreductase (A-specific) (EC 1.3.1.9), no gene assigned.
- 2-methylbutanoyl-ACP,2-methylbutyryl-ACP + H+ + Malonyl-[acyl-carrier protein] -> 4-methyl-3-oxo-hexanoyl-ACP + acyl carrier protein + CO2 in the cytosol. 4-methyl-3-oxo-hexanoyl-ACPmalonyl-[acyl-carrier-protein] C-acyltransferase (decarboxylating) (EC 2.3.1.41), encoded by D818_RS07530 and D818_RS07555.
- 4-methyl-3-oxo-hexanoyl-ACP + H+ + NADPH <-> 4-methyl-3-hydroxy-hexanoyl-ACP + NADP+ in the cytosol. 4-methyl-3-oxo-hexanoyl-ACPNADP+ oxidoreductase (EC 1.1.1.100), encoded by D818_RS07535.
- 4-methyl-3-hydroxy-hexanoyl-ACP -> 4-methyl-trans-hex-2-enoyl-ACP + H2O in the cytosol. 4-methyl-3-hydroxy-hexanoyl-ACP hydro-lyase (EC 4.2.1.59), no gene assigned.
- 4-methyl-trans-hex-2-enoyl-ACP + H+ + NADH -> 4-methyl-hexanoyl-ACP + NAD+ in the cytosol. 4-methyl-trans-hex-2-enoyl-ACPNAD+ oxidoreductase (A-specific) (EC 1.3.1.9), no gene assigned.
- 4-methyl-hexanoyl-ACP + H+ + Malonyl-[acyl-carrier protein] -> 6-methyl-3-oxo-octanoyl-ACP + acyl carrier protein + CO2 in the cytosol. 4-methyl-hexanoyl-ACPmalonyl-[acyl-carrier-protein] C-acyltransferase (decarboxylating) (EC 2.3.1.41), encoded by D818_RS07555 and D818_RS07530.
- 6-methyl-3-oxo-octanoyl-ACP + H+ + NADPH <-> 6-methyl-3-hydroxy-octanoyl-ACP + NADP+ in the cytosol. 6-methyl-3-oxo-octanoyl-ACPNADP+ oxidoreductase (EC 1.1.1.100), encoded by D818_RS07535.
- 6-methyl-3-hydroxy-octanoyl-ACP -> 6-methyl-trans-oct-2-enoyl-ACP + H2O in the cytosol. 6-methyl-3-hydroxy-octanoyl-ACP hydro-lyase (EC 4.2.1.59), no gene assigned.
- 6-methyl-trans-oct-2-enoyl-ACP + H+ + NADH -> 6-methyl-octanoyl-ACP + NAD+ in the cytosol. 6-methyl-trans-oct-2-enoyl-ACPNAD+ oxidoreductase (A-specific) (EC 1.3.1.9), no gene assigned.
- 6-methyl-octanoyl-ACP + H+ + Malonyl-[acyl-carrier protein] -> 8-methyl-3-oxo-decanoyl-ACP + acyl carrier protein + CO2 in the cytosol. 6-methyl-octanoyl-ACPmalonyl-[acyl-carrier-protein] C-acyltransferase (decarboxylating) (EC 2.3.1.41), encoded by D818_RS07530 and D818_RS07555.
- 8-methyl-3-oxo-decanoyl-ACP + H+ + NADPH <-> 8-methyl-3-hydroxy-decanoyl-ACP + NADP+ in the cytosol. 8-methyl-3-oxo-decanoyl-ACPNADP+ oxidoreductase (EC 1.1.1.100), encoded by D818_RS07535.
- 8-methyl-3-hydroxy-decanoyl-ACP -> 8-methyl-trans-dec-2-enoyl-ACP + H2O in the cytosol. 8-methyl-3-hydroxy-decanoyl-ACP hydro-lyase (EC 4.2.1.59), no gene assigned.
- 8-methyl-trans-dec-2-enoyl-ACP + H+ + NADH -> 8-methyl-decanoyl-ACP + NAD+ in the cytosol. 8-methyl-trans-dec-2-enoyl-ACPNAD+ oxidoreductase (A-specific) (EC 1.3.1.9), no gene assigned.
- 8-methyl-decanoyl-ACP + H+ + Malonyl-[acyl-carrier protein] -> 10-methyl-3-oxo-dodecanoyl-ACP + acyl carrier protein + CO2 in the cytosol. 8-methyl-decanoyl-ACPmalonyl-[acyl-carrier-protein] C-acyltransferase (decarboxylating) (EC 2.3.1.41), encoded by D818_RS07555 and D818_RS07530.
- 10-methyl-3-oxo-dodecanoyl-ACP + H+ + NADPH <-> 10-methyl-3-hydroxy-dodecanoyl-ACP + NADP+ in the cytosol. 10-methyl-3-oxo-dodecanoyl-ACPNADP+ oxidoreductase (EC 1.1.1.100), encoded by D818_RS07535.
- 10-methyl-3-hydroxy-dodecanoyl-ACP -> 10-methyl-trans-dodec-2-enoyl-ACP + H2O in the cytosol. 10-methyl-3-hydroxy-dodecanoyl-ACP hydro-lyase (EC 4.2.1.59), no gene assigned.
- 10-methyl-trans-dodec-2-enoyl-ACP + H+ + NADH -> 10-methyl-dodecanoyl-ACP + NAD+ in the cytosol. 10-methyl-trans-dodec-2-enoyl-ACPNAD+ oxidoreductase (A-specific) (EC 1.3.1.9), no gene assigned.
- 10-methyl-dodecanoyl-ACP + H+ + Malonyl-[acyl-carrier protein] -> 12-methyl-3-oxo-tetra-decanoyl-ACP + acyl carrier protein + CO2 in the cytosol. 10-methyl-dodecanoyl-ACPmalonyl-[acyl-carrier-protein] C-acyltransferase (decarboxylating) (EC 2.3.1.41), encoded by D818_RS07555 and D818_RS07530.
- 12-methyl-3-oxo-tetra-decanoyl-ACP + H+ + NADPH <-> 12-methyl-3-hydroxy-tetra-decanoyl-ACP + NADP+ in the cytosol. 12-methyl-3-oxo-tetra-decanoyl-ACPNADP+ oxidoreductase (EC 1.1.1.100), encoded by D818_RS07535.
- 12-methyl-3-hydroxy-tetra-decanoyl-ACP -> 12-methyl-trans-tetra-dec-2-enoyl-ACP + H2O in the cytosol. 12-methyl-3-hydroxy-tetra-decanoyl-ACP hydro-lyase (EC 4.2.1.59), no gene assigned.
- 12-methyl-trans-tetra-dec-2-enoyl-ACP + H+ + NADH -> 12-methyl-tetra-decanoyl-ACP + NAD+ in the cytosol. 12-methyl-trans-tetra-dec-2-enoyl-ACPNAD+ oxidoreductase (A-specific) (EC 1.3.1.9), no gene assigned.
- 12-methyl-tetra-decanoyl-ACP + H+ + Malonyl-[acyl-carrier protein] -> 14-methyl-3-oxo-hexa-decanoyl-ACP + acyl carrier protein + CO2 in the cytosol. 12-methyl-tetra-decanoyl-ACPmalonyl-[acyl-carrier-protein] C-acyltransferase (decarboxylating) (EC 2.3.1.41), encoded by D818_RS07530 and D818_RS07555.
- 14-methyl-3-oxo-hexa-decanoyl-ACP + H+ + NADPH <-> 14-methyl-3-hydroxy-hexa-decanoyl-ACP + NADP+ in the cytosol. 14-methyl-3-oxo-hexa-decanoyl-ACPNADP+ oxidoreductase (EC 1.1.1.100), encoded by D818_RS07535.
- 14-methyl-3-hydroxy-hexa-decanoyl-ACP -> 14-methyl-trans-hexa-dec-2-enoyl-ACP + H2O in the cytosol. 14-methyl-3-hydroxy-hexa-decanoyl-ACP hydro-lyase (EC 4.2.1.59), no gene assigned.
- 14-methyl-trans-hexa-dec-2-enoyl-ACP + H+ + NADH -> 14-methyl-hexa-decanoyl-ACP + NAD+ in the cytosol. 14-methyl-trans-hexa-dec-2-enoyl-ACPNAD+ oxidoreductase (A-specific) (EC 1.3.1.9), no gene assigned.
- 4-methyl-pentanoyl-ACP + H+ + Malonyl-[acyl-carrier protein] -> 6-methyl-3-oxo-heptanoyl-ACP + acyl carrier protein + CO2 in the cytosol. 4-methyl-pentanoyl-ACPmalonyl-[acyl-carrier-protein] C-acyltransferase (decarboxylating) (EC 2.3.1.41), encoded by D818_RS07555 and D818_RS07530.
- 6-methyl-3-oxo-heptanoyl-ACP + H+ + NADPH <-> 6-methyl-3-hydroxy-heptanoyl-ACP + NADP+ in the cytosol. 6-methyl-3-oxo-heptanoyl-ACPNADP+ oxidoreductase (EC 1.1.1.100), encoded by D818_RS07535.
- 6-methyl-heptanoyl-ACP + H+ + Malonyl-[acyl-carrier protein] -> 8-methyl-3-oxo-nonanoyl-ACP + acyl carrier protein + CO2 in the cytosol. 6-methyl-heptanoyl-ACPmalonyl-[acyl-carrier-protein] C-acyltransferase (decarboxylating) (EC 2.3.1.41), encoded by D818_RS07555 and D818_RS07530.
- 8-methyl-3-oxo-nonanoyl-ACP + H+ + NADPH <-> 8-methyl-3-hydroxy-nonanoyl-ACP + NADP+ in the cytosol. 8-methyl-3-oxo-nonanoyl-ACPNADP+ oxidoreductase (EC 1.1.1.100), encoded by D818_RS07535.
- 8-methyl-nonanoyl-ACP + H+ + Malonyl-[acyl-carrier protein] -> 10-methyl-3-oxo-undecanoyl-ACP + acyl carrier protein + CO2 in the cytosol. 8-methyl-nonanoyl-ACPmalonyl-[acyl-carrier-protein] C-acyltransferase (decarboxylating) (EC 2.3.1.41), encoded by D818_RS07530 and D818_RS07555.
- 10-methyl-3-oxo-undecanoyl-ACP + H+ + NADPH <-> 10-methyl-3-hydroxy-undecanoyl-ACP + NADP+ in the cytosol. 10-methyl-3-oxo-undecanoyl-ACPNADP+ oxidoreductase (EC 1.1.1.100), encoded by D818_RS07535.
- 2-Methylprop-2-enoyl-CoA + H2O -> (S)-3-Hydroxyisobutyryl-CoA in the cytosol. 3-hydroxyacyl-CoA dehydratase (3-hydroxyisobutyryl-CoA) (EC 4.2.1.17), encoded by WP_002288321.1.
- 2-methylcrotonoyl-CoA(4-) + H2O <-> (2S,3S)-3-hydroxy-2-methylbutanoyl-CoA(4-) in the cytosol. 2-Methylprop-2-enoyl-CoA (2-Methylbut-2-enoyl-CoA) (EC 4.2.1.17), encoded by WP_002288321.1.
- (2S,3S)-3-hydroxy-2-methylbutanoyl-CoA(4-) + NAD+ <-> 2-methylacetoacetyl-CoA(4-) + H+ + NADH in the cytosol. 3-hydroxyacyl-CoA dehydrogenase (2-Methylacetoacetyl-CoA) (EC 1.1.1.35), encoded by (unknown gene and WP_002309392.1) or WP_002309392.1.
- ATP + CoA + tetradecanoate (n-C14:0) -> AMP + Diphosphate + Tetradecanoyl-CoA (n-C14:0CoA) in the cytosol. Fatty-Acid- Coenzyme A Ligase (Tetradecanoate) (EC 6.2.1.3), encoded by D818_RS01260.
- ATP + CoA + Hexadecanoate (n-C16:0) -> AMP + Palmitoyl-CoA (n-C16:0CoA) + Diphosphate in the cytosol. C160 Fatty Acid Activation (EC 6.2.1.3), encoded by D818_RS01260.
- ATP + CoA + Hexadecenoate (n-C16:1) <-> AMP + Hexadecenoyl-CoA (n-C16:1CoA) + Diphosphate in the cytosol. Fatty-Acid- Coenzyme A Ligase (Hexadecenoate), encoded by D818_RS01260.
- ATP + CoA + octadecanoate (n-C18:0) -> AMP + Diphosphate + Stearoyl-CoA (n-C18:0CoA) in the cytosol. C180 Fatty Acid Activation (EC 6.2.1.3), encoded by D818_RS01260.
- ATP + CoA + octadecenoate (n-C18:1) -> AMP + Octadecenoyl-CoA (n-C18:1CoA) + Diphosphate in the cytosol. C181 Fatty Acid Activation (EC 6.2.1.3), encoded by D818_RS01260.
- ATP + CoA + Fatty acid (Anteiso-C15:0) <-> fa4coa,Anteiso-C15:0 CoA Anteisopentadecanoyl-CoA + AMP + Diphosphate in the cytosol. fatty-acid--CoA ligase (ANTEISO15) (EC 6.2.1.3), encoded by D818_RS01260.
- ATP + CoA + Fatty acid (Anteiso-C17:0) <-> fa12coa,Anteiso-C17:0 CoA Anteisoheptadecanoyl-CoA + AMP + Diphosphate in the cytosol. fatty-acid--CoA ligase (ANTEISO17) (EC 6.2.1.3), encoded by D818_RS01260.
- ATP + CoA + Fatty acid (Iso-C14:0) <-> AMP + fa1coa,Iso-C14:0 CoA Isotetradecanoyl-CoA + Diphosphate in the cytosol. fatty-acid--CoA ligase (ISO14) (EC 6.2.1.3), encoded by D818_RS01260.
- ATP + CoA + Fatty acid (Iso-C15:0) <-> AMP + fa3coa,Iso-C15:0 CoA Isopentadecanoyl-CoA + Diphosphate in the cytosol. fatty-acid--CoA ligase (ISO15) (EC 6.2.1.3), encoded by D818_RS01260.
- ATP + CoA + Fatty acid (iso-C16:0) <-> AMP + fa6coa,Iso-C16:0 CoA Isohexadecanoyl-CoA + Diphosphate in the cytosol. fatty-acid--CoA ligase (ISO16) (EC 6.2.1.3), encoded by D818_RS01260.
- ATP + CoA + Fatty acid (Iso-C17:0) <-> AMP + fa11coa, Iso-C17:0 CoA Isoheptadecanoyl-CoA + Diphosphate in the cytosol. fatty-acid--CoA ligase (ISO17) (EC 6.2.1.3), encoded by D818_RS01260.
- Acetoacetyl-CoA + H+ + NADH <-> (S)-3-hydroxybutanoyl-CoA(4-) + NAD+ in the cytosol. 3-hydroxyacyl-CoA dehydrogenase (acetoacetyl-CoA) (EC 1.1.1.35), encoded by (unknown gene and WP_002309392.1) or WP_002309392.1.
- (S)-3-hydroxybutanoyl-CoA(4-) <-> crotonoyl-CoA(4-) + H2O in the cytosol. 3-hydroxyacyl-CoA dehydratase (3-hydroxybutanoyl-CoA) (EC 4.2.1.17), encoded by WP_002288321.1.
- 3-Oxohexanoyl-CoA + H+ + NADH <-> (S)-3-Hydroxyhexanoyl-CoA + NAD+ in the cytosol. 3-hydroxyacyl-CoA dehydrogenase (3-oxohexanoyl-CoA) (EC 1.1.1.35), encoded by (WP_002309392.1 and unknown gene) or WP_002309392.1.
- 3-Oxooctanoyl-CoA + H+ + NADH <-> (S)-3-Hydroxyoctanoyl-CoA + NAD+ in the cytosol. 3-hydroxyacyl-CoA dehydrogenase (3-oxooctanoyl-CoA) (EC 1.1.1.35), encoded by (WP_002309392.1 and unknown gene) or WP_002309392.1.
- (S)-3-Hydroxyoctanoyl-CoA <-> H2O + trans-Oct-2-enoyl-CoA in the cytosol. 3-hydroxyacyl-CoA dehydratase (3-hydroxyoctanoyl-CoA) (EC 4.2.1.17), encoded by WP_002288321.1.
- 3-Oxodecanoyl-CoA + H+ + NADH <-> (S)-3-Hydroxydecanoyl-CoA + NAD+ in the cytosol. 3-hydroxyacyl-CoA dehydrogenase (3-oxodecanoyl-CoA) (EC 1.1.1.35), encoded by (WP_002309392.1 and unknown gene) or WP_002309392.1.
- (S)-3-Hydroxydecanoyl-CoA <-> trans-Dec-2-enoyl-CoA + H2O in the cytosol. 3-hydroxyacyl-CoA dehydratase (3-hydroxydecanoyl-CoA) (EC 4.2.1.17), encoded by WP_002288321.1.
- 3-Oxododecanoyl-CoA + H+ + NADH <-> (S)-3-Hydroxydodecanoyl-CoA + NAD+ in the cytosol. 3-hydroxyacyl-CoA dehydrogenase (3-oxododecanoyl-CoA) (EC 1.1.1.35), encoded by (unknown gene and WP_002309392.1) or WP_002309392.1.
- (S)-3-Hydroxydodecanoyl-CoA <-> trans-Dodec-2-enoyl-CoA + H2O in the cytosol. 3-hydroxyacyl-CoA dehydratase (3-hydroxydodecanoyl-CoA) (EC 4.2.1.17), encoded by WP_002288321.1.
- 3-Oxotetradecanoyl-CoA + H+ + NADH <-> (S)-3-Hydroxytetradecanoyl-CoA + NAD+ in the cytosol. 3-hydroxyacyl-CoA dehydrogenase (3-oxotetradecanoyl-CoA) (EC 1.1.1.35), encoded by (unknown gene and WP_002309392.1) or WP_002309392.1.
- (S)-3-Hydroxytetradecanoyl-CoA <-> H2O + trans-Tetradec-2-enoyl-CoA in the cytosol. 3-hydroxyacyl-CoA dehydratase (3-hydroxytetradecanoyl-CoA) (EC 4.2.1.17), encoded by WP_002288321.1.
- 3-oxopalmitoyl-CoA(4-) + H+ + NADH <-> (S)-3-Hydroxyhexadecanoyl-CoA + NAD+ in the cytosol. 3-hydroxyacyl-CoA dehydrogenase (3-oxohexadecanoyl-CoA) (EC 1.1.1.35), encoded by (unknown gene and WP_002309392.1) or WP_002309392.1.
- (S)-3-Hydroxyhexadecanoyl-CoA <-> H2O + trans-Hexadec-2-enoyl-CoA in the cytosol. 3-hydroxyacyl-CoA dehydratase (3-hydroxyhexadecanoyl-CoA) (EC 4.2.1.17), encoded by WP_002288321.1.
- (3S)-3-Hydroxyadipyl-CoA + NAD+ -> H+ + NADH + 3-Oxoadipyl-CoA in the cytosol. 3-hydroxyadipyl-CoA dehydrogenase (NADH) (EC 1.1.1.35), encoded by (unknown gene and WP_002309392.1) or WP_002309392.1.
- Acetyl-ACP + H+ + Malonyl-[acyl-carrier protein] -> acyl carrier protein + Acetoacetyl-ACP + CO2 in the cytosol. beta-ketoacyl-ACP synthase (EC 2.3.1.41), encoded by D818_RS07530 and D818_RS07555.
- Acetoacetyl-ACP + H+ + NADPH <-> (3R)-3-Hydroxyacyl-[acyl-carrier protein] + NADP+ in the cytosol. 3-oxoacyl-[acyl-carrier-protein] reductase (n-C4:0) (EC 1.1.1.100), encoded by D818_RS07535.
- (3R)-3-Hydroxyacyl-[acyl-carrier protein] -> But-2-enoyl-[acyl-carrier protein] + H2O in the cytosol. 3-hydroxyacyl-[acyl-carrier-protein] dehydratase (n-C4:0) (EC 4.2.1.59), no gene assigned.
- But-2-enoyl-[acyl-carrier protein] + H+ + NADH -> Butyryl-ACP (n-C4:0ACP) + NAD+ in the cytosol. enoyl-[acyl-carrier-protein] reductase (NADH) (n-C4:0) (EC 1.3.1.9), no gene assigned.
- Butyryl-ACP (n-C4:0ACP) + H+ + Malonyl-[acyl-carrier protein] -> 3-Oxohexanoyl-[acyl-carrier protein] + acyl carrier protein + CO2 in the cytosol. 3-oxoacyl-[acyl-carrier-protein] synthase (n-C6:0) (EC 2.3.1.41), encoded by D818_RS07555 and D818_RS07530.
- 3-Oxohexanoyl-[acyl-carrier protein] + H+ + NADPH <-> (R)-3-Hydroxyhexanoyl-[acyl-carrier protein] + NADP+ in the cytosol. 3-oxoacyl-[acyl-carrier-protein] reductase (n-C6:0) (EC 1.1.1.100), encoded by D818_RS07535.
- (R)-3-Hydroxyhexanoyl-[acyl-carrier protein] -> H2O + trans-Hex-2-enoyl-[acyl-carrier protein] in the cytosol. 3-hydroxyacyl-[acyl-carrier-protein] dehydratase (n-C6:0) (EC 4.2.1.59), no gene assigned.
- H+ + NADH + trans-Hex-2-enoyl-[acyl-carrier protein] -> Hexanoyl-ACP (n-C6:0ACP) + NAD+ in the cytosol. enoyl-[acyl-carrier-protein] reductase (NADH) (n-C6:0) (EC 1.3.1.9), no gene assigned.
- H+ + Hexanoyl-ACP (n-C6:0ACP) + Malonyl-[acyl-carrier protein] -> 3-Oxooctanoyl-[acyl-carrier protein] + acyl carrier protein + CO2 in the cytosol. 3-oxoacyl-[acyl-carrier-protein] synthase (n-C8:0) (EC 2.3.1.41), encoded by D818_RS07555 and D818_RS07530.
- 3-Oxooctanoyl-[acyl-carrier protein] + H+ + NADPH <-> (R)-3-Hydroxyoctanoyl-[acyl-carrier protein] + NADP+ in the cytosol. 3-oxoacyl-[acyl-carrier-protein] reductase (n-C8:0) (EC 1.1.1.100), encoded by D818_RS07535.
- (R)-3-Hydroxyoctanoyl-[acyl-carrier protein] -> H2O + trans-Oct-2-enoyl-[acyl-carrier protein] in the cytosol. 3-hydroxyacyl-[acyl-carrier-protein] dehydratase (n-C8:0) (EC 4.2.1.59), no gene assigned.
- H+ + NADH + trans-Oct-2-enoyl-[acyl-carrier protein] -> NAD+ + Octanoyl-ACP (n-C8:0ACP) in the cytosol. enoyl-[acyl-carrier-protein] reductase (NADH) (n-C8:0) (EC 1.3.1.9), no gene assigned.
- H+ + Malonyl-[acyl-carrier protein] + Octanoyl-ACP (n-C8:0ACP) -> 3-Oxodecanoyl-[acyl-carrier protein] + acyl carrier protein + CO2 in the cytosol. 3-oxoacyl-[acyl-carrier-protein] synthase (n-C10:0) (EC 2.3.1.41), encoded by D818_RS07555 and D818_RS07530.
- 3-Oxodecanoyl-[acyl-carrier protein] + H+ + NADPH <-> (R)-3-Hydroxydecanoyl-[acyl-carrier protein] + NADP+ in the cytosol. 3-oxoacyl-[acyl-carrier-protein] reductase (n-C10:0) (EC 1.1.1.100), encoded by D818_RS07535.
- (R)-3-Hydroxydecanoyl-[acyl-carrier protein] -> H2O + trans-Dec-2-enoyl-[acyl-carrier protein] in the cytosol. 3-hydroxyacyl-[acyl-carrier-protein] dehydratase (n-C10:0) (EC 4.2.1.59), no gene assigned.
- H+ + NADH + trans-Dec-2-enoyl-[acyl-carrier protein] -> Decanoyl-ACP (n-C10:0ACP) + NAD+ in the cytosol. enoyl-[acyl-carrier-protein] reductase (NADH) (n-C10:0) (EC 1.3.1.9), no gene assigned.
- Decanoyl-ACP (n-C10:0ACP) + H+ + Malonyl-[acyl-carrier protein] -> 3-Oxododecanoyl-[acyl-carrier protein] + acyl carrier protein + CO2 in the cytosol. 3-oxoacyl-[acyl-carrier-protein] synthase (n-C12:0) (EC 2.3.1.41), encoded by D818_RS07555 and D818_RS07530.
- 3-Oxododecanoyl-[acyl-carrier protein] + H+ + NADPH <-> (R)-3-Hydroxydodecanoyl-[acyl-carrier protein] + NADP+ in the cytosol. 3-oxoacyl-[acyl-carrier-protein] reductase (n-C12:0) (EC 1.1.1.100), encoded by D818_RS07535.
- (R)-3-Hydroxydodecanoyl-[acyl-carrier protein] -> H2O + trans-Dodec-2-enoyl-[acyl-carrier protein] in the cytosol. 3-hydroxyacyl-[acyl-carrier-protein] dehydratase (n-C12:0) (EC 4.2.1.59), no gene assigned.
- H+ + NADH + trans-Dodec-2-enoyl-[acyl-carrier protein] -> Dodecanoyl-ACP (n-C12:0ACP) + NAD+ in the cytosol. enoyl-[acyl-carrier-protein] reductase (NADH) (n-C12:0) (EC 1.3.1.9), no gene assigned.
- Dodecanoyl-ACP (n-C12:0ACP) + H+ + Malonyl-[acyl-carrier protein] -> 3-Oxotetradecanoyl-[acyl-carrier protein] + acyl carrier protein + CO2 in the cytosol. 3-oxoacyl-[acyl-carrier-protein] synthase (n-C14:0) (EC 2.3.1.41), encoded by D818_RS07530 and D818_RS07555.
- 3-Oxotetradecanoyl-[acyl-carrier protein] + H+ + NADPH <-> (R)-3-Hydroxytetradecanoyl-[acyl-carrier protein] + NADP+ in the cytosol. 3-oxoacyl-[acyl-carrier-protein] reductase (n-C14:0) (EC 1.1.1.100), encoded by D818_RS07535.
- (R)-3-Hydroxytetradecanoyl-[acyl-carrier protein] -> H2O + trans-Tetradec-2-enoyl-[acyl-carrier protein] in the cytosol. 3-hydroxyacyl-[acyl-carrier-protein] dehydratase (n-C14:0) (EC 4.2.1.59), no gene assigned.
- H+ + NADH + trans-Tetradec-2-enoyl-[acyl-carrier protein] -> Myristoyl-ACP (n-C14:0ACP) + NAD+ in the cytosol. enoyl-[acyl-carrier-protein] reductase (NADH) (n-C14:0) (EC 1.3.1.9), no gene assigned.
- H+ + Malonyl-[acyl-carrier protein] + Myristoyl-ACP (n-C14:0ACP) -> 3-Oxohexadecanoyl-[acyl-carrier protein] + acyl carrier protein + CO2 in the cytosol. 3-oxoacyl-[acyl-carrier-protein] synthase (n-C16:0) (EC 2.3.1.41), encoded by D818_RS07555 and D818_RS07530.
- 3-Oxohexadecanoyl-[acyl-carrier protein] + H+ + NADPH <-> R-3-hydroxypalmitoyl-[acyl-carrier protein] + NADP+ in the cytosol. 3-oxoacyl-[acyl-carrier-protein] reductase (n-C16:0) (EC 1.1.1.100), encoded by D818_RS07535.
- R-3-hydroxypalmitoyl-[acyl-carrier protein] -> H2O + trans-Hexadec-2-enoyl-[acyl-carrier protein] in the cytosol. 3-hydroxyacyl-[acyl-carrier-protein] dehydratase (n-C16:0) (EC 4.2.1.59), no gene assigned.
- H+ + NADH + trans-Hexadec-2-enoyl-[acyl-carrier protein] -> NAD+ + Palmitoyl-ACP (n-C16:0ACP) in the cytosol. enoyl-[acyl-carrier-protein] reductase (NADH) (n-C16:0) (EC 1.3.1.9), no gene assigned.
- H+ + Malonyl-[acyl-carrier protein] + Palmitoyl-ACP (n-C16:0ACP) -> 3-Oxooctadecanoyl-[acyl-carrier protein] + acyl carrier protein + CO2 in the cytosol. 3-oxoacyl-[acyl-carrier-protein] synthase (n-C18:0) (EC 2.3.1.41), encoded by D818_RS07555 and D818_RS07530.
- 3-Oxooctadecanoyl-[acyl-carrier protein] + H+ + NADPH <-> (R)-3-Hydroxyoctadecanoyl-[acyl-carrier protein] + NADP+ in the cytosol. 3-oxoacyl-[acyl-carrier-protein] reductase (n-C18:0) (EC 1.1.1.100), encoded by D818_RS07535.
- (R)-3-Hydroxyoctadecanoyl-[acyl-carrier protein] -> H2O + trans-octadec-2-enoyl-[acyl-carrier protein] in the cytosol. 3-hydroxyacyl-[acyl-carrier-protein] dehydratase (n-C18:0) (EC 4.2.1.59), no gene assigned.
- H+ + NADH + trans-octadec-2-enoyl-[acyl-carrier protein] -> NAD+ + Octadecanoyl-ACP (n-C18:0ACP) in the cytosol. enoyl-[acyl-carrier-protein] reductase (NADH) (n-C18:0) (EC 1.3.1.9), no gene assigned.
- docosanoylcoa + H2O <-> CoA + Behenic acid + H+ in the cytosol. Palmitoyl Coenzyme A Hydrolase, encoded by WP_002265175.1 or D818_RS00540.
- H2O + tetracosanoyl-CoA (n-C24:0CoA) <-> CoA + H+ + lignocerate in the cytosol. Palmitoyl Coenzyme A Hydrolase (EC 3.1.2.2), encoded by D818_RS00540 or WP_002265175.1.
- H2O + nervonyl coenzyme A <-> CoA + H+ + nervonate in the cytosol. RE3237, encoded by WP_002265175.1 or D818_RS00540.
- 11-cis-eicosenoyl-CoA + H2O <-> Eicosenoic acid + CoA + H+ in the cytosol. RE3238, encoded by WP_002265175.1 or D818_RS00540.
- cis-13-docosenoyl-CoA + H2O <-> CoA + docosenoic acid (C22:1) + H+ in the cytosol. RE3239, encoded by D818_RS00540 or WP_002265175.1.

Genes: D818_RS07535, D818_RS07555, D818_RS07530, WP_002288321.1, D818_RS01260, WP_002309392.1, WP_002265175.1, D818_RS00540

Subsystem: Fatty acid synthesis